Blochmannia_floridanus_SEED_model (yw595/SEED): genome-scale metabolic model of Candidatus Blochmanniella floridana
File Seed203907.1.xml in the GitHub repository yw595/SEED.

The model has 672 reactions, 734 metabolites and 363 genes. Metabolites by compartment: cytosol 637, extracellular 97.

Subsystems (reactions, genes):
- Reactions with no subsystem: 362, 107
- Exchange and demand reactions: 49, 0
- Fatty Acid Biosynthesis FASII: 33, 13
- pyrimidine conversions: 16, 8
- Methionine Biosynthesis: 14, 10
- Branched-Chain Amino Acid Biosynthesis: 13, 9
- Folate Biosynthesis: 12, 11
- KDO2-Lipid A biosynthesis: 11, 10
- Histidine Biosynthesis: 9, 7
- Tryptophan synthesis: 9, 7
- Purine conversions: 8, 7
- Riboflavin, FMN and FAD metabolism: 8, 6
- Common Pathway For Synthesis of Aromatic Compounds (DAHP synthase to chorismate): 7, 8
- Ubiquinone Biosynthesis: 7, 8
- Pyridoxin (Vitamin B6) Biosynthesis: 7, 6
- Formaldehyde assimilation: Ribulose monophosphate pathway: 7, 6
- TCA Cycle: 7, 7
- Inorganic Sulfur Assimilation: 6, 8
- Lysine Biosynthesis DAP Pathway: 6, 6
- Pentose phosphate pathway: 5, 4
- Mevalonate Branch of Isoprenoid Biosynthesis: 5, 4
- Heme and Siroheme Biosynthesis: 5, 3
- Glycolysis and Gluconeogenesis: 4, 4
- Threonine and Homoserine Biosynthesis: 4, 3
- Pterin biosynthesis: 4, 1
- De Novo Purine Biosynthesis: 4, 3
- LOS core oligosaccharide biosynthesis: 4, 3
- Sialic Acid Metabolism: 3, 2
- Pyruvate metabolism II: acetyl-CoA, acetogenesis from pyruvate: 3, 4
- MLST: 3, 2
- Macromolecule biosynthesis: 3, 95
- Phenylalanine and Tyrosine Branches from Chorismate: 2, 1
- Glycerol and Glycerol-3-phosphate Uptake and Utilization: 2, 1
- Alanine biosynthesis: 1, 1
- Isoleucine degradation: 1, 1
- Methicillin resistance in Staphylococci: 1, 1
- D-ribose utilization: 1, 1
- D-Tagatose and Galactitol Utilization: 1, 1
- Nudix proteins (nucleoside triphosphate hydrolases): 1, 1
- Pyruvate metabolism I: anaplerotic reactions, PEP: 1, 1
- Serine Biosynthesis: 1, 1
- Glutamine, Glutamate, Aspartate and Asparagine Biosynthesis: 1, 1
- Leucine Degradation and HMG-CoA Metabolism: 1, 1
- Phenylalanine synthesis: 1, 1
- One-carbon metabolism by tetrahydropterines: 1, 1
- Arginine Biosynthesis: 1, 1
- Mannose Metabolism: 1, 1
- Chitin and N-acetylglucosamine utilization: 1, 1
- NAD and NADP cofactor biosynthesis global: 1, 1
- Hexitol degradation: 1, 1
- Calvin-Benson cycle: 1, 1
- Serine-glyoxylate cycle: 1, 1
- Menaquinone and Phylloquinone Biosynthesis: 1, 1
- tRNA processing: 1, 4
- Succinate dehydrogenase: 1, 4
- Coenzyme A Biosynthesis: 1, 1
- Glu-tRNA(Gln) transamidation: 1, 1
- Methylglyoxal Metabolism: 1, 1
- Chorismate Synthesis: 1, 1
- tRNA modification Archaea Henri: 1, 1
- Biotin biosynthesis: 1, 1
- Polyamine Metabolism: 1, 1
- Transport of Nickel and Cobalt: 1, 6

Biomass reaction Biomass: 34.7965 H2O + 40.1701 ATP + 0.00510806 NAD + 0.00510806 NADP + 0.00510806 CoA + 0.00510806 FAD + 0.00510806 Pyridoxal phosphate + 0.00510806 S-Adenosyl-L-methionine + 0.256013 L-Glutamate + 0.00510806 Mn2+ + 0.595803 Glycine + 0.00510806 Zn2+ + 0.500058 L-Alanine + 0.209101 GTP + 0.333546 L-Lysine + 0.234679 L-Aspartate + 0.00510806 GSH + 0.00510806 Sulfate + 0.288275 L-Arginine + 0.129877 CTP + 0.256013 L-Glutamine + 0.209702 L-Serine + 0.00510806 Cu2+ + 0.149341 L-Methionine + 0.140267 UTP + 0.00510806 Ca2+ + 0.0551573 L-Tryptophan + 0.180562 L-Phenylalanine + 0.134251 L-Tyrosine + 0.0889802 L-Cysteine + 0.00510806 Tetrahydrofolate + 0.00510806 Cl- + 0.438657 L-Leucine + 0.0170633 dATP + 0.00510806 Putrescine + 0.0926226 L-Histidine + 0.215426 L-Proline + 0.234679 L-Asparagine + 0.00510806 Co2+ + 0.411598 L-Valine + 0.246647 L-Threonine + 0.00510806 10-Formyltetrahydrofolate + 0.00510806 K+ + 0.00510806 Riboflavin + 0.00643444 dGTP + 0.00510806 Mg_Mg + 0.00510806 Spermidine + 0.282551 L-Isoleucine + 0.00510806 5-Methyltetrahydrofolate + 0.00643444 dCTP + 0.0170633 TTP + 0.0290879 Bactoprenyl diphosphate + 0.00510806 Fe2+ + 0.00510806 fe3 + 0.00510806 ACP + 0.0290879 core oligosaccharide lipid A + 0.0142006 Phosphatidylglycerol dioctadecanoyl + 0.00510806 Ubiquinone-8 + 0.0290879 Peptidoglycan polymer (n subunits) + 0.0142006 Diisoheptadecanoylphosphatidylglycerol + 0.0142006 Dianteisoheptadecanoylphosphatidylglycerol + 0.0142006 Stearoylcardiolipin (B. subtilis) + 0.0142006 Isoheptadecanoylcardiolipin (B. subtilis) + 0.0142006 Anteisoheptadecanoylcardiolipin (B. subtilis) + Protein biosynthesis + DNA replication + RNA transcription => 40 ADP + 39.9949 Phosphate + 0.602387 PPi + 40 H+ + Biomass + 0.00510806 apo-ACP + 0.0290879 Peptidoglycan polymer (n-1 subunits)